One subsystem of 1710.44 (emmamglass/ProbioticsAndWomensHealth), a genome-scale metabolic model of Cellulosimicrobium cellulans: 13 reactions and 19 genes.
The model file names no subsystems; reactions are grouped by the subsystem or pathway that their identifiers have in BiGG, VMH, KEGG or MetaCyc, so a group may be only a fragment of its pathway.
Gene identifiers with a prefix, such as cet:B8281_16245, appear to be sequence matches in KEGG and can belong to other species.

- Succinate + Q ⇌ Fumarate + QH2 in the cytosol. Complex_II (EC 1.3.5.1), encoded by cet:B8281_16245 or cet:B8281_16255 or cet:B8281_01745 or cet:B8281_16240 or cet:B8281_16250 or caba:SBC2_75270 or mich:FJK98_11795 or cet:B8281_01740 or fmo:C4N19_08500.
- L-Malate ⇌ H2O + Fumarate in the cytosol. Fumarate Hydratase (EC 4.2.1.2), encoded by cet:B8281_16495.
- NAD + L-Malate ⇌ NADH + Oxaloacetate + H+ in the cytosol. Malate Dehydrogenase (Nad) (EC 1.1.1.299, 1.1.1.37), encoded by cet:B8281_17115.
- H2O + Acetyl-CoA + Oxaloacetate → Citrate + CoA + H+ in the cytosol. Citrate Synthase (EC 2.3.3.1, 2.3.3.16, 2.3.3.3), encoded by cet:B8281_16340.
- Citrate ⇌ H2O + cis-Aconitate in the cytosol. Aconitate Hydratase (EC 4.2.1.3, 4.2.1.4), encoded by cet:B8281_13915.
- cis-Aconitate + H2O ⇌ Isocitrate in the cytosol. Aconitate Hydratase, Cytoplasmic, Putative / Citrate Hydro-Lyase/Aconitase, Putative (EC 4.2.1.3), encoded by cet:B8281_13915.
- NADP + Isocitrate ⇌ NADPH + H+ + Oxalosuccinate in the cytosol. Isocitrate:Nadp+ Oxidoreductase (EC 1.1.1.42), encoded by cet:B8281_17120.
- Oxalosuccinate + H+ → CO2 + 2-Oxoglutarate in the cytosol. IDH (ambiguous) (EC 1.1.1.42, 4.1.1.-), encoded by cet:B8281_17120.
- 2-Oxoglutarate + TPP + H+ → 3-Carboxy-1-hydroxypropyl-ThPP + CO2 in the cytosol. 2-Oxoglutarate Dehydrogenase E1 Component, Putative / Oxoglutarate Decarboxylase, Putative / Alpha-Ketoglutaric Dehydrogenase, Putative (EC 1.2.4.2), encoded by cet:B8281_09140.
- 3-Carboxy-1-hydroxypropyl-ThPP + Enzyme N6-(lipoyl)lysine ⇌ TPP + S-Succinyldihydrolipoamide-E in the cytosol. 2-oxoglutarate dehydrogenase E1 component, putative / oxoglutarate decarboxylase, putative / alpha-ketoglutaric dehydrogenase, putative (EC 1.2.4.2), encoded by cet:B8281_09140.
- Dihydrolipoamide-E + Succinyl-CoA ⇌ S-Succinyldihydrolipoamide-E + CoA in the cytosol. 2-oxoacid dehydrogenase family protein (EC 2.3.1.61), encoded by cet:B8281_11235.
- ATP + CoA + Succinate ⇌ ADP + Phosphate + Succinyl-CoA in the cytosol. Succinate Thiokinase (EC 6.2.1.5), encoded by cet:B8281_17175 or cet:B8281_17180.
- ATP + Pyruvate + H2CO3 → ADP + Phosphate + Oxaloacetate + H+ in the cytosol. Pyruvic Carboxylase (EC 6.4.1.1), encoded by cet:B8281_13215.

Subsystem: Citrate cycle (TCA cycle)